One subsystem of Gut microbiome atlas model msp_0436, a genome-scale metabolic model of Blautia obeum (metagenomic species pangenome msp_0436): 39 reactions.
The model file names no subsystems; reactions are grouped by the subsystem or pathway that their identifiers have in BiGG, VMH, KEGG or MetaCyc, so a group may be only a fragment of its pathway.

1. Acetyl-CoA:carbon-dioxide ligase (ADP-forming), EC 6.4.1.2
   ATP + Acetyl-CoA + H2CO3 ⇌ ADP + Phosphate + H+ + Malonyl-CoA  (cytosol)

2. malonyl-ACP:[acyl-carrier-protein] transferase, EC 2.3.1.0, 2.3.1.39, 2.3.1.85, 2.3.1.86
   Malonyl-CoA + ACP ⇌ CoA + Malonyl-acyl-carrierprotein-  (cytosol)

3. Octanoyl-[acyl-carrier protein]:malonyl-[acyl-carrier-protein], EC 2.3.1.41, 2.3.1.85, 2.3.1.86, 2.3.1.179, 2.3.1.180
   H+ + Octanoyl-ACP + Malonyl-acyl-carrierprotein- → CO2 + 3-oxodecanoyl-acp + ACP  (cytosol)

4. (3R)-3-Hydroxydecanoyl-[acyl-carrier-protein]:NADP+ oxidoreductase, EC 1.1.1.100, 2.3.1.85, 2.3.1.86
   NADPH + H+ + 3-oxodecanoyl-acp → NADP + (R)-3-Hydroxydecanoyl-[acyl-carrier protein]  (cytosol)

5. (3R)-3-Hydroxybutanoyl-[acyl-carrier-protein] hydro-lyase, EC 2.3.1.85, 2.3.1.86, 4.2.1.58, 4.2.1.60, 4.2.1.61
   (R)-3-Hydroxydecanoyl-[acyl-carrier protein] ⇌ H2O + (2E)-Decenoyl-[acp]  (cytosol)

6. Decanoyl-[acyl-carrier protein]:malonyl-CoA, EC 1.3.1.9, 2.3.1.86
   NADH + H+ + (2E)-Decenoyl-[acp] → NAD + Decanoyl-ACP  (cytosol)

7. Decanoyl-[acyl-carrier protein]:malonyl-[acyl-carrier-protein], EC 2.3.1.41, 2.3.1.85, 2.3.1.86, 2.3.1.179, 2.3.1.180
   H+ + Decanoyl-ACP + Malonyl-acyl-carrierprotein- → CO2 + 3-oxododecanoyl-acp + ACP  (cytosol)

8. (3R)-3-Hydroxydodecanoyl-[acyl-carrier-protein]:NADP+ oxidoreductase, EC 1.1.1.100, 2.3.1.85, 2.3.1.86
   NADPH + H+ + 3-oxododecanoyl-acp → NADP + D-3-Hydroxydodecanoyl-[acp]  (cytosol)

9. (3R)-3-Hydroxybutanoyl-[acyl-carrier-protein] hydro-lyase, EC 2.3.1.85, 2.3.1.86, 4.2.1.58, 4.2.1.60, 4.2.1.61
   D-3-Hydroxydodecanoyl-[acp] ⇌ H2O + (2E)-Dodecenoyl-[acp]  (cytosol)

10. Dodecanoyl-[acyl-carrier protein]:malonyl-CoA, EC 1.3.1.9, 2.3.1.86
   NADH + H+ + (2E)-Dodecenoyl-[acp] → NAD + Dodecanoyl-ACP  (cytosol)

11. dodecanoyl-[acyl-carrier-protein]:malonyl-[acyl-carrier-protein], EC 2.3.1.41, 2.3.1.85, 2.3.1.86, 2.3.1.179, 2.3.1.180
   H+ + Dodecanoyl-ACP + Malonyl-acyl-carrierprotein- → CO2 + 3-oxotetradecanoyl-acp + ACP  (cytosol)

12. (3R)-3-Hydroxytetradecanoyl-[acyl-carrier-protein]:NADP+, EC 1.1.1.100, 2.3.1.85, 2.3.1.86
   NADPH + H+ + 3-oxotetradecanoyl-acp → NADP + HMA  (cytosol)

13. (3R)-3-Hydroxypalmitoyl-[acyl-carrier-protein] hydro-lyase, EC 2.3.1.85, 2.3.1.86, 4.2.1.61
   HMA ⇌ H2O + (2E)-Tetradecenoyl-[acp]  (cytosol)

14. Tetradecanoyl-[acyl-carrier protein]:malonyl-CoA, EC 1.3.1.9, 2.3.1.86
   NADH + H+ + (2E)-Tetradecenoyl-[acp] → NAD + Myristoyl-ACP  (cytosol)

15. Tetradecanoyl-[acyl-carrier protein]:malonyl-[acyl-carrier-protein], EC 2.3.1.41, 2.3.1.85, 2.3.1.86, 2.3.1.179, 2.3.1.180
   H+ + Myristoyl-ACP + Malonyl-acyl-carrierprotein- → CO2 + 3-oxohexadecanoyl-acp + ACP  (cytosol)

16. (3R)-3-Hydroxypalmitoyl-[acyl-carrier-protein]:NADP+ oxidoreductase, EC 1.1.1.100, 2.3.1.85, 2.3.1.86
   NADPH + H+ + 3-oxohexadecanoyl-acp → NADP + R-3-hydroxypalmitoyl-acyl-carrierprotein-  (cytosol)

17. (3R)-3-Hydroxypalmitoyl-[acyl-carrier-protein] hydro-lyase, EC 2.3.1.85, 2.3.1.86, 4.2.1.61
   R-3-hydroxypalmitoyl-acyl-carrierprotein- ⇌ H2O + (2E)-Hexadecenoyl-[acp]  (cytosol)

18. Hexadecanoyl-[acyl-carrier protein]:malonyl-CoA, EC 1.3.1.9, 2.3.1.86
   NADH + H+ + (2E)-Hexadecenoyl-[acp] → NAD + hexadecanoyl-acp  (cytosol)

19. Dodecanoyl-[acyl-carrier-protein] hydrolase, EC 3.1.2.21, 3.1.2.14
   H2O + Dodecanoyl-ACP → H+ + ddca + ACP  (cytosol)

20. fatty-acyl-ACP hydrolase, EC 3.1.2.14, 3.1.2.-
   H2O + Decanoyl-ACP → H+ + Decanoate + ACP  (cytosol)

21. butyryl-[acyl-carrier protein]:malonyl-[acyl-carrier-protein], EC 2.3.1.41, 2.3.1.85, 2.3.1.86, 2.3.1.179, 2.3.1.180
   H+ + Butyryl-ACP + Malonyl-acyl-carrierprotein- → CO2 + 3-Oxohexanoyl-[acp] + ACP  (cytosol)

22. (3R)-3-Hydroxyhexanoyl-[acyl-carrier-protein]:NADP+ oxidoreductase, EC 1.1.1.100, 2.3.1.85, 2.3.1.86
   NADPH + H+ + 3-Oxohexanoyl-[acp] → NADP + D-3-Hydroxyhexanoyl-[acp]  (cytosol)

23. (3R)-3-Hydroxybutanoyl-[acyl-carrier-protein] hydro-lyase, EC 2.3.1.85, 2.3.1.86, 4.2.1.58
   D-3-Hydroxyhexanoyl-[acp] ⇌ H2O + (2E)-Hexenoyl-[acp]  (cytosol)

24. Hexanoyl-[acyl-carrier protein]:malonyl-CoA, EC 1.3.1.9, 2.3.1.86
   NADH + H+ + (2E)-Hexenoyl-[acp] → NAD + Hexanoyl-ACP  (cytosol)

25. hexanoyl-[acyl-carrier protein]:malonyl-[acyl-carrier-protein], EC 2.3.1.41, 2.3.1.85, 2.3.1.86, 2.3.1.179, 2.3.1.180
   H+ + Hexanoyl-ACP + Malonyl-acyl-carrierprotein- → CO2 + 3-oxooctanoyl-acp + ACP  (cytosol)

26. (3R)-3-Hydroxyoctanoyl-[acyl-carrier-protein]:NADP+ oxidoreductase, EC 1.1.1.100, 2.3.1.85, 2.3.1.86
   NADPH + H+ + 3-oxooctanoyl-acp → NADP + (R)-3-Hydroxyoctanoyl-[acyl-carrier protein]  (cytosol)

27. (3R)-3-Hydroxybutanoyl-[acyl-carrier-protein] hydro-lyase, EC 2.3.1.85, 2.3.1.86, 4.2.1.58, 4.2.1.59, 4.2.1.61
   (R)-3-Hydroxyoctanoyl-[acyl-carrier protein] ⇌ H2O + (2E)-Octenoyl-[acp]  (cytosol)

28. Octanoyl-[acyl-carrier protein]:malonyl-CoA, EC 1.3.1.9, 2.3.1.86
   NADH + H+ + (2E)-Octenoyl-[acp] → NAD + Octanoyl-ACP  (cytosol)

29. fatty-acyl-ACP hydrolase, EC 3.1.2.14, 3.1.2.-
   H2O + Octanoyl-ACP → H+ + octanoate + ACP  (cytosol)

30. Acyl-[acyl-carrier-protein]:malonyl-[acyl-carrier-protein], EC 2.3.1.41, 2.3.1.85, 2.3.1.86, 2.3.1.179, 2.3.1.180
   H+ + Malonyl-acyl-carrierprotein- + Acetyl-ACP → CO2 + Acetoacetyl-ACP + ACP  (cytosol)

31. (3R)-3-Hydroxybutanoyl-[acyl-carrier protein]:NADP+ oxidoreductase, EC 1.1.1.100, 2.3.1.85, 2.3.1.86
   NADP + (R)-3-Hydroxybutanoyl-[acyl-carrier protein] ⇌ NADPH + H+ + Acetoacetyl-ACP  (cytosol)

32. Palmitate:CoA ligase (AMP-forming), EC 6.2.1.3
   ATP + CoA + H+ + Palmitate → PPi + AMP + Palmitoyl-CoA  (cytosol)

33. (3R)-3-Hydroxybutanoyl-[acyl-carrier-protein] hydro-lyase, EC 4.2.1.58
   (R)-3-Hydroxybutanoyl-[acyl-carrier protein] ⇌ H2O + But-2-enoyl-[acyl-carrier protein]  (cytosol)

34. Butyryl-[acyl-carrier protein]:malonyl-CoA, EC 1.3.1.9, 2.3.1.86
   NADH + H+ + But-2-enoyl-[acyl-carrier protein] → NAD + Butyryl-ACP  (cytosol)

35. Oleoyl-[acyl-carrier-protein] hydrolase, EC 3.1.2.14
   H2O + Octadecenoyl-ACP → H+ + Oleate + ACP  (cytosol)

36. 3oxoacyl-acp reductase (c18:0), EC 1.1.1.100
   NADPH + H+ + 3-Oxostearoyl-[acp] → NADP + 3-Hydroxystearoyl-[acp]  (cytosol)

37. 3hydroxyacyl-acp dehydratase (c18:0), EC 4.2.1.-
   H2O + (2E)-Octadecenoyl-[acp] → 3-Hydroxystearoyl-[acp]  (cytosol)

38. rxn07579, EC 1.3.1.-
   NADH + H+ + (2E)-Octadecenoyl-[acp] → NAD + Stearoyl-[acyl-carrier protein]  (cytosol)

39. fatty-acyl-ACP hydrolase, EC 3.1.2.14
   H2O + Octadecanoyl-ACP → H+ + ocdca + ACP  (cytosol)

Subsystem: Fatty acid biosynthesis